A KEGG organism pathway
Organism: Aggregatibacter actinomycetemcomitans D7S-1 (Prokaryotes > Bacteria > other Gammaproteobacteria > Aggregatibacter)
Genes are placed on KEGG's reference pathway by orthology. The organism may not use every step.

## Reaction sequence 1 (genes listed for only part of it)
1. L-Aspartate => 4-Phospho-L-aspartate. ATP + L-Aspartate <=> ADP + 4-Phospho-L-aspartate (R00480, EC 2.7.2.4). Catalysed by bifunctional aspartokinase / homoserine dehydrogenase 1: thrA (D7S_02004).
2. 4-Phospho-L-aspartate => L-Aspartate 4-semialdehyde. L-Aspartate 4-semialdehyde + Orthophosphate + NADP+ <=> 4-Phospho-L-aspartate + NADPH + H+ (R02291, EC 1.2.1.11). Catalysed by aspartate-semialdehyde dehydrogenase: D7S_01364.
3. L-Aspartate 4-semialdehyde <=> L-Homoserine. L-Homoserine + NAD+ <=> L-Aspartate 4-semialdehyde + NADH + H+ (R01773, EC 1.1.1.3). Catalysed by bifunctional aspartokinase / homoserine dehydrogenase 1: thrA. Alternatively: L-Homoserine + NADP+ <=> L-Aspartate 4-semialdehyde + NADPH + H+ (R01775, EC 1.1.1.3). Catalysed by bifunctional aspartokinase / homoserine dehydrogenase 1: thrA.
4. L-Homoserine <=> O-Succinyl-L-homoserine. Succinyl-CoA + L-Homoserine <=> CoA + O-Succinyl-L-homoserine (R01777, EC 2.3.1.46). Catalysed by homoserine O-acetyltransferase/O-succinyltransferase: D7S_00298.
5. O-Succinyl-L-homoserine => L-Cystathionine. O-Succinyl-L-homoserine + L-Cysteine <=> L-Cystathionine + Succinate (R03260, EC 2.5.1.48). Catalysed by cystathionine gamma-synthase: D7S_00687.
6. From the product of step 3: L-Homoserine => O-Phospho-L-homoserine. ATP + L-Homoserine <=> ADP + O-Phospho-L-homoserine (R01771, EC 2.7.1.39). Catalysed by homoserine kinase: D7S_02003.
7. O-Phospho-L-homoserine => L-Cystathionine. Reaction R13363. No gene is listed for this step.
8. L-Cystathionine => L-Homocysteine. L-Cystathionine + H2O <=> L-Homocysteine + Ammonia + Pyruvate (R01286, EC 4.4.1.13). Catalysed by cysteine-S-conjugate beta-lyase: D7S_02073; cysteine-S-conjugate beta-lyase: D7S_01304.
9. L-Homocysteine => L-Methionine. 5-Methyltetrahydropteroyltri-L-glutamate + L-Homocysteine <=> Tetrahydropteroyltri-L-glutamate + L-Methionine (R04405, EC 2.1.1.14). Catalysed by 5-methyltetrahydropteroyltriglutamate--homocysteine methyltransferase: D7S_00180.

## Reaction sequence 2
1. L-Serine <=> O-Acetyl-L-serine. L-Serine + Acetyl-CoA <=> O-Acetyl-L-serine + CoA (R00586, EC 2.3.1.30). Catalysed by serine O-acetyltransferase: D7S_01224.
2. O-Acetyl-L-serine + Hydrogen sulfide => L-Cysteine. O-Acetyl-L-serine + Hydrogen sulfide <=> L-Cysteine + Acetate (R00897, EC 2.5.1.47). Catalysed by cysteine synthase: D7S_01840.

## Reaction sequence 3 (genes listed for only part of it)
1. L-Methionine => S-Adenosyl-L-methionine. Orthophosphate + Diphosphate + S-Adenosyl-L-methionine <=> ATP + L-Methionine + H2O (R00177, EC 2.5.1.6). Catalysed by S-adenosylmethionine synthetase: D7S_01923.
2. S-Adenosyl-L-methionine => S-Adenosyl-L-homocysteine. Reaction R10404. No gene is listed for this step.
3. S-Adenosyl-L-homocysteine => S-Ribosyl-L-homocysteine. S-Adenosyl-L-homocysteine + H2O <=> S-Ribosyl-L-homocysteine + Adenine (R00194, EC 3.2.2.9). Catalysed by adenosylhomocysteine nucleosidase: D7S_00258.
4. S-Ribosyl-L-homocysteine => L-Homocysteine. S-Ribosyl-L-homocysteine <=> (S)-4,5-Dihydroxypentane-2,3-dione + L-Homocysteine (R01291, EC 4.4.1.21). Catalysed by S-ribosylhomocysteine lyase: D7S_01395.
5. L-Homocysteine => L-Cystathionine. Reaction R10305. No gene is listed for this step.
6. L-Cystathionine <=> L-Cysteine. Reaction R01001. No gene is listed for this step.

## Further reactions
5'-Methylthioadenosine => 5-Methylthio-D-ribose. 5'-Methylthioadenosine + H2O <=> Adenine + 5-Methylthio-D-ribose (R01401, EC 3.2.2.9). Catalysed by adenosylhomocysteine nucleosidase: D7S_00258.
5'-Methylthioadenosine => S-Methyl-5-thio-D-ribose 1-phosphate. 5'-Methylthioadenosine + Orthophosphate <=> Adenine + S-Methyl-5-thio-D-ribose 1-phosphate (R01402, EC 2.4.2.28). Catalysed by purine-nucleoside/S-methyl-5'-thioadenosine phosphorylase / adenosine deaminase: D7S_00828.
L-Homoserine => O-Acetyl-L-homoserine. Acetyl-CoA + L-Homoserine <=> CoA + O-Acetyl-L-homoserine (R01776, EC 2.3.1.31). Catalysed by homoserine O-acetyltransferase/O-succinyltransferase: D7S_00298.
O-Acetyl-L-homoserine => L-Homocysteine. O-Acetyl-L-homoserine + Thiosulfate + Thioredoxin + H+ <=> L-Homocysteine + Sulfite + Thioredoxin disulfide + Acetate (R02026). Catalysed by cystathionine gamma-synthase: D7S_00687.
O-Acetyl-L-homoserine => L-Cystathionine. O-Acetyl-L-homoserine + L-Cysteine <=> L-Cystathionine + Acetate (R03217, EC 2.5.1.48). Catalysed by cystathionine gamma-synthase: D7S_00687.
O-Succinyl-L-homoserine => 2-Oxobutanoate. O-Succinyl-L-homoserine + H2O <=> 2-Oxobutanoate + Succinate + Ammonia (R00999, EC 2.5.1.48). Catalysed by cystathionine gamma-synthase: D7S_00687.
2-Oxobutanoate <=> (S)-2-Aminobutanoate. (S)-2-Aminobutanoate + 2-Oxoglutarate <=> 2-Oxobutanoate + L-Glutamate (R10991, EC 2.6.1.42). Catalysed by branched-chain amino acid aminotransferase: D7S_00229.
(S)-2-Aminobutanoate => gamma-L-Glutamyl-L-2-aminobutyrate. ATP + L-Glutamate + (S)-2-Aminobutanoate <=> ADP + Orthophosphate + gamma-L-Glutamyl-L-2-aminobutyrate (R10993, EC 6.3.2.2). Catalysed by glutamate---cysteine ligase: D7S_01690.
O-Succinyl-L-homoserine => L-Homocysteine. O-Succinyl-L-homoserine + Hydrogen sulfide <=> L-Homocysteine + Succinate (R01288, EC 2.5.1.48). Catalysed by cystathionine gamma-synthase: D7S_00687.
L-Cysteine <=> Pyruvate. L-Cysteine + H2O <=> Hydrogen sulfide + Pyruvate + Ammonia (R00782, EC 4.4.1.13). Catalysed by cysteine-S-conjugate beta-lyase: D7S_02073; cysteine-S-conjugate beta-lyase: D7S_01304.
3-Sulfino-L-alanine => 3-Sulfinylpyruvate. 3-Sulfino-L-alanine + 2-Oxoglutarate <=> 3-Sulfinylpyruvate + L-Glutamate (R02619, EC 2.6.1.1). Catalysed by aspartate aminotransferase: D7S_00055.
L-Cysteine <=> Mercaptopyruvate. L-Cysteine + 2-Oxoglutarate <=> Mercaptopyruvate + Glutamate (R00896, EC 2.6.1.1). Catalysed by aspartate aminotransferase: D7S_00055.
L-Cysteate <=> 3-Sulfopyruvate. L-Cysteate + 2-Oxoglutarate <=> 3-Sulfopyruvate + L-Glutamate (R02433, EC 2.6.1.1). Catalysed by aspartate aminotransferase: D7S_00055.
L-Cystine => Thiocysteine. L-Cystine + H2O <=> Pyruvate + Ammonia + Thiocysteine (R02408, EC 4.4.1.13). Catalysed by cysteine-S-conjugate beta-lyase: D7S_02073; cysteine-S-conjugate beta-lyase: D7S_01304.
L-Serine => Dehydroalanine. L-Serine <=> Dehydroalanine + H2O (R00590, EC 4.3.1.17). Catalysed by L-serine dehydratase: D7S_01894.
O-Phospho-L-serine <=> 3-Phosphonooxypyruvate. O-Phospho-L-serine + 2-Oxoglutarate <=> 3-Phosphonooxypyruvate + L-Glutamate (R04173, EC 2.6.1.52). Catalysed by phosphoserine aminotransferase: D7S_00500.
3-Phosphonooxypyruvate <=> 3-Phospho-D-glycerate. 3-Phospho-D-glycerate + NAD+ <=> 3-Phosphonooxypyruvate + NADH + H+ (R01513, EC 1.1.1.95). Catalysed by D-3-phosphoglycerate dehydrogenase / 2-oxoglutarate reductase: D7S_01862.
O-Phospho-L-serine => L-Cysteine. O-Phospho-L-serine + Hydrogen sulfide <=> L-Cysteine + Orthophosphate (R07274, EC 2.5.1.47). Catalysed by cysteine synthase: D7S_01840.
(2R)-3-Sulfolactate <=> 3-Sulfopyruvate. (2R)-3-Sulfolactate + NAD+ <=> 3-Sulfopyruvate + NADH + H+ (R07136, EC 1.1.1.37). Catalysed by malate dehydrogenase: D7S_00227.

## Compounds on the reference map, across all species
S-Adenosyl-L-methionine; S-Adenosyl-L-homocysteine; Pyruvate; L-Alanine; L-Aspartate; Glutathione; Sulfate; L-Serine; L-Methionine; Sulfite; L-Cysteine; 2-Oxobutanoate; L-Homocysteine; 5'-Methylthioadenosine; 3-Phospho-D-glycerate; L-Homoserine; Hydrogen sulfide; Methanethiol; L-Aspartate 4-semialdehyde; L-Cystine; L-Cysteate; 3-Sulfino-L-alanine; D-Cysteine; Mercaptopyruvate; O-Acetyl-L-serine; O-Phospho-L-serine; O-Acetyl-L-homoserine; O-Succinyl-L-homoserine; S-Adenosylmethioninamine; 4-Methylthio-2-oxobutanoic acid; 1-Aminocyclopropane-1-carboxylate; L-Homocystine; Thiocysteine; Dehydroalanine; L-Cystathionine; (S)-2-Aminobutanoate; L-Methionine S-oxide; 4-Phospho-L-aspartate; 5-Methylthio-D-ribose; N-Formylmethionine; 3-Phosphonooxypyruvate; S-Inosyl-L-homocysteine; S-Ribosyl-L-homocysteine; S-Methyl-5-thio-D-ribose 1-phosphate; S-Methyl-5-thio-D-ribulose 1-phosphate; Nicotianamine; Aminoacyl-L-methionine; S-Glutathionyl-L-cysteine; 3-Sulfinylpyruvate; 3-Sulfopyruvate; 3-Mercaptolactate; S-Sulfo-L-cysteine; Ethylene; 3-(Methylthio)propanoate; Sulfur dioxide; 1-Deoxy-D-xylulose 5-phosphate; HSO3-; (S)-3-Sulfolactate; (2R)-3-Sulfolactate; 1,2-Dihydroxy-5-(methylthio)pent-1-en-3-one; 2,3-Diketo-5-methylthiopentyl-1-phosphate; 2-Hydroxy-3-keto-5-methylthiopentenyl-1-phosphate; N-Acyl-L-homoserine lactone; 5'-S-Methyl-5'-thioinosine; gamma-L-Glutamyl-L-2-aminobutyrate; Ophthalmate; S-Methyl-1-thio-D-xylulose 5-phosphate

Name of this pathway: Cysteine and methionine metabolism - Aggregatibacter actinomycetemcomitans D7S-1
KEGG pathway aan00270
Class: Metabolism > Amino acid metabolism

Cysteine and methionine are sulfur-containing amino acids. Cysteine is synthesized from serine through different pathways in different organism groups. In bacteria and plants, cysteine is converted from serine (via acetylserine) by transfer of hydrogen sulfide. In animals, methionine-derived homocysteine is used as sulfur source and its condensation product with serine (cystathionine) is converted to cysteine. Cysteine is metabolized to pyruvate in multiple routes. Methionine is an essential amino acid, which animals cannot synthesize. In bacteria and plants, methionine is synthesized from aspartate. S-Adenosylmethionine (SAM), synthesized from methionine and ATP, is a methyl group donor in many important transfer reactions including DNA methylation for regulation of gene expression. SAM may also be used to regenerate methionine in the methionine salvage pathway.

## Modules complete in this genome
Cysteine biosynthesis, serine => cysteine (M00021)
Methionine biosynthesis, aspartate => homoserine => methionine (M00017)

## Related pathways
Glycolysis / Gluconeogenesis; Alanine, aspartate and glutamate metabolism; Glycine, serine and threonine metabolism; Valine, leucine and isoleucine biosynthesis; Taurine and hypotaurine metabolism; Glutathione metabolism; Pyruvate metabolism; Propanoate metabolism; Pantothenate and CoA biosynthesis; Terpenoid backbone biosynthesis; Sulfur metabolism
